AGORA2 Salmonella enterica subsp enterica serovar Enteritidis str 77 2659: Pentose phosphate pathway
Organism: Salmonella enterica subsp enterica serovar Enteritidis str 77 2659
28 reactions and 30 genes.

- 5-Dehydro-D-gluconate + H+ + NADPH <=> D-gluconate + NADP+ in the cytosol. 5-dehydro-D-gluconate reductase (EC 1.1.1.69), encoded by SEEE2659_RS29110 or SEEE2659_RS28235. MetaNetX MNXR7181.
- ATP + D-gluconate => 6-Phospho-D-gluconate + ADP + H+ in the cytosol. gluconokinase (EC 2.7.1.12), encoded by SEEE2659_RS26690 or SEEE2659_RS29100. Rhea 19436; KEGG R01737; MetaNetX MNXR100390.
- 6-Phospho-D-gluconate => 2-Dehydro-3-deoxy-D-gluconate 6-phosphate + H2O in the cytosol. 6-phosphogluconate dehydratase (EC 4.2.1.12), encoded by 926035.3.1681_2.peg. MetaNetX MNXR1874.
- 2-Dehydro-3-deoxy-D-gluconate 6-phosphate => Glyceraldehyde 3-phosphate + Pyruvate in the cytosol. 2-dehydro-3-deoxy-phosphogluconate aldolase (EC 4.1.2.14), no gene assigned.
- Glyceraldehyde 3-phosphate + Sedoheptulose 7-phosphate <=> D-Erythrose 4-phosphate + D-Fructose 6-phosphate in the cytosol. Transaldolase (EC 2.2.1.2), encoded by 926035.3.314_41.peg or 926035.3.764_41.peg. KEGG R01827; MetaNetX MNXR104715.
- Sedoheptulose 1,7-bisphosphate <=> Dihydroxyacetone phosphate + D-Erythrose 4-phosphate in the cytosol. Sedoheptulose 1,7-bisphosphate D-glyceraldehyde-3-phosphate-lyase (EC 4.1.2.13), encoded by SEEE2659_RS35545 or SEEE2659_RS38620. MetaNetX MNXR2186.
- D-Erythrose 4-phosphate + D-xylulose 5-phosphate(2-) <=> D-Fructose 6-phosphate + Glyceraldehyde 3-phosphate in the cytosol. Transketolase (EC 2.2.1.1), encoded by 926035.3.2537_42.peg or 926035.3.315_42.peg or 926035.3.3470_43.peg or 926035.3.3471_44.peg. KEGG R01830; MetaNetX MNXR104869.
- alpha-D-Ribose 5-phosphate + D-xylulose 5-phosphate(2-) <=> Glyceraldehyde 3-phosphate + Sedoheptulose 7-phosphate in the cytosol. Transketolase (EC 2.2.1.1), encoded by 926035.3.2537_42.peg or 926035.3.315_42.peg or 926035.3.3470_43.peg or 926035.3.3471_44.peg. MetaNetX MNXR104868.
- ATP + Sedoheptulose 7-phosphate => ADP + H+ + Sedoheptulose 1,7-bisphosphate in the cytosol. ATPSedoheptulose 7-phosphate 1-phosphotransferase (EC 2.7.1.11), encoded by SEEE2659_RS32715. MetaNetX MNXR4174.
- 6-Phospho-D-gluconate + NADP+ => CO2 + NADPH + D-ribulose 5-phosphate(2-) in the cytosol. Phosphogluconate Dehydrogenase (EC 1.1.1.351, 1.1.1.44), encoded by 926035.3.3101_18.peg. Rhea 10119; KEGG R01528; MetaNetX MNXR100389.
- D-ribulose 5-phosphate(2-) <=> D-xylulose 5-phosphate(2-) in the cytosol. Ribulose 5-Phosphate 3-Epimerase (EC 5.1.3.1), encoded by SEEE2659_RS32630 or SEEE2659_RS26405. KEGG R01529; MetaNetX MNXR104083.
- alpha-D-Ribose 5-phosphate <=> D-ribulose 5-phosphate(2-) in the cytosol. Ribose-5-Phosphate Isomerase (EC 5.3.1.6), encoded by SEEE2659_RS35520. MetaNetX MNXR104084.
- ATP + 2-deoxy-D-ribose => 2-deoxy-D-ribose 5-phosphate(2-) + ADP + H+ in the cytosol. Deoxyribokinase (EC 2.7.1.15), encoded by SEEE2659_RS36945 or SEEE2659_RS42515. Rhea 30874; KEGG R02750; MetaNetX MNXR97781.
- 2-deoxy-D-ribose 5-phosphate(2-) => Acetaldehyde + Glyceraldehyde 3-phosphate in the cytosol. Deoxyribose-Phosphate Aldolase (EC 4.1.2.4), no gene assigned. Rhea 12824; KEGG R01066; MetaNetX MNXR97787.
- 2-Deoxy-D-ribose 1-phosphate <=> 2-deoxy-D-ribose 5-phosphate(2-) in the cytosol. 2-Deoxy-D-Ribose 1-Phosphate 1, 5-Phosphomutase Ec:5.4.2.7, encoded by SEEE2659_RS27565. MetaNetX MNXR4396.
- D-Glucose 6-phosphate + NADP+ => 6-phospho-D-glucono-1,5-lactone + H+ + NADPH in the cytosol. glucose 6-phosphate dehydrogenase, encoded by SEEE2659_RS31640.
- 6-phospho-D-glucono-1,5-lactone + H2O => 6-Phospho-D-gluconate + H+ in the cytosol. 6-Phosphogluconolactonase (EC 3.1.1.31), encoded by 926035.3.4105_32.peg. Rhea 12559; KEGG R02035; MetaNetX MNXR102539.
- D-glucose [periplasm] + H2O [periplasm] + Ubiquinone-8 [cytosol] => D-gluconate [periplasm] + H+ [periplasm] + Ubiquinol-8 [cytosol]. Glucose dehydrogenase (ubiquinone-8 as acceptor), periplasmatic, no gene assigned.
- beta D-glucose + Menaquinone 8 <=> Gluconolactone + Menaquinol 8 in the cytosol. beta-D-Glucose:quinone 1-oxoreductase (menaquinone), encoded by 926035.3.2174_17.peg or 926035.3.4191_17.peg.
- beta D-glucose + Ubiquinone-8 => Gluconolactone + Ubiquinol-8 in the cytosol. beta-D-Glucose:quinone 1-oxoreductase (ubiquinone), irreversible, encoded by 926035.3.2174_17.peg or 926035.3.4191_17.peg.
- 5-Dehydro-D-gluconate + H+ + NADH <=> L-Idonate + NAD+ in the cytosol. L-idonate 5-dehydrogenase (EC 1.1.1.264), encoded by SEEE2659_RS29105 or SEEE2659_RS28225. MetaNetX MNXR21918.
- 5-Dehydro-D-gluconate + H+ + NADPH => L-Idonate + NADP+ in the cytosol. L-indonate 5-dehydrogenase (NADP) (EC 1.1.1.264), encoded by SEEE2659_RS28225 or SEEE2659_RS29105. MetaNetX MNXR6719.
- alpha-D-Ribose 1-phosphate <=> alpha-D-Ribose 5-phosphate in the cytosol. Phosphopentomutase (EC 5.4.2.-, 5.4.2.2, 5.4.2.7), encoded by SEEE2659_RS27565. MetaNetX MNXR103115.
- ATP + alpha-D-Ribose 5-phosphate <=> AMP + H+ + 5-Phospho-alpha-D-ribose 1-diphosphate in the cytosol. Phosphoribosylpyrophosphate Synthetase (EC 2.7.6.1), encoded by SEEE2659_RS32260. MetaNetX MNXR103215.
- ATP + D-ribose => ADP + H+ + alpha-D-Ribose 5-phosphate in the cytosol. Ribokinase (EC 2.7.1.15), encoded by SEEE2659_RS42515 or SEEE2659_RS36945. MetaNetX MNXR103431.
- ATP + D-ribulose => ADP + H+ + D-ribulose 5-phosphate(2-) in the cytosol. D-Ribulokinase (EC 2.7.1.47), encoded by SEEE2659_RS33555.
- ATP + L-Ribulose => ADP + H+ + L-Ribulose 5-phosphate in the cytosol. L-ribulokinase (L-ribulose) (EC 2.7.1.16), encoded by SEEE2659_RS33555. MetaNetX MNXR5448.
- ATP + D-xylulose => ADP + H+ + D-xylulose 5-phosphate(2-) in the cytosol. Xylulokinase (EC 2.7.1.17), encoded by SEEE2659_RS39240. KEGG R01639; MetaNetX MNXR105255.